Pathway: Metabolic pathways - Enterobacter hormaechei subsp. xiangfangensis (part 6 of 9)
KEGG pathway exf01100
Organism: Enterobacter hormaechei subsp. xiangfangensis (Prokaryotes > Bacteria > Enterobacteria > Enterobacter)
Projected from a reference pathway through KEGG orthologs, so not all of it need apply to this organism.

Further reactions:
- Oxaloacetate <=> L-Aspartate. L-Aspartate + 2-Oxoglutarate <=> Oxaloacetate + L-Glutamate (R00355, EC 2.6.1.1). Catalysed by aspartate aminotransferase: BFV63_07540.
- Pyruvate <=> L-Alanine. L-Alanine + 2-Oxoglutarate <=> Pyruvate + L-Glutamate (R00258, EC 2.6.1.2). Catalysed by alanine-synthesizing transaminase: BFV63_15185.
- N-Acetyl-L-citrulline <=> L-Citrulline. N-Acetyl-L-citrulline + H2O <=> Acetate + L-Citrulline (R09107, EC 3.5.1.16). Catalysed by acetylornithine deacetylase: BFV63_21505.
- Anthraniloyl-CoA <=> 2-Methylquinolin-4-ol. Anthraniloyl-CoA + 2 Malonyl-CoA <=> 2-Methylquinolin-4-ol + 3 CO2 + 3 CoA (R12049, EC 2.3.1.-). Catalysed by acyl carrier protein: BFV63_04330, BFV63_08205, BFV63_20820, BFV63_20825.
- Indoleglycerol phosphate <=> Indole. Indoleglycerol phosphate <=> Indole + D-Glyceraldehyde 3-phosphate (R02340, EC 4.2.1.20). Catalysed by tryptophan synthase alpha chain: BFV63_12285; tryptophan synthase beta chain: BFV63_12280.
- Acetate <=> Acetyl-CoA. ATP + Acetate + CoA <=> AMP + Diphosphate + Acetyl-CoA (R00235, EC 6.2.1.1). Catalysed by acetyl-CoA synthetase: BFV63_01665.
- CO2 <=> Formate. CO2 + Hydrogen <=> Formate (R12754, EC 1.17.98.5). Catalysed by formate dehydrogenase (hydrogenase) / hydrogen-dependent carbon dioxide reductase: BFV63_01685, BFV63_01690, BFV63_09360.
- 5,10-Methylenetetrahydrofolate <=> 5-Methyltetrahydrofolate. 5-Methyltetrahydrofolate + NAD+ <=> 5,10-Methylenetetrahydrofolate + NADH + H+ (R07168, EC 1.5.1.54). Catalysed by methylenetetrahydrofolate reductase (NADH): BFV63_21565.
- Thiamin monophosphate <=> Thiamine. Thiamin monophosphate + H2O <=> Thiamine + Orthophosphate (R02135, EC 3.1.3.100). Catalysed by ribosome biogenesis GTPase / thiamine phosphate phosphatase: BFV63_02025.
- 2-trans,6-trans-Farnesal <=> Farnesoic acid. 2-trans,6-trans-Farnesal + NAD+ + H2O <=> Farnesoic acid + NADH + H+ (R08146, EC 1.2.1.3). Catalysed by aldehyde dehydrogenase (NAD+): BFV63_02890.
- 5-Hydroxyisourate <=> 5-Hydroxy-2-oxo-4-ureido-2,5-dihydro-1H-imidazole-5-carboxylate. 5-Hydroxyisourate + H2O <=> 5-Hydroxy-2-oxo-4-ureido-2,5-dihydro-1H-imidazole-5-carboxylate (R06601, EC 3.5.2.17). Catalysed by 5-hydroxyisourate hydrolase: BFV63_00405.
- L-Threonine <=> 2-Oxobutanoate. L-Threonine <=> 2-Oxobutanoate + Ammonia (R00996, EC 4.3.1.19). Catalysed by threonine dehydratase: BFV63_19175, BFV63_21380.
- (Gal)1 (GlcNAc)2 (S)1 <=> (Gal)1 (GlcNAc)1 (S)1. G13074 + H2O <=> G01391 + N-Acetyl-D-glucosamine (R07809, EC 3.2.1.52). Catalysed by hexosaminidase: BFV63_02475.
- (Gal)1 (GlcNAc)2 (S)2 <=> (Gal)1 (GlcNAc)1 (S)1. G13073 + H2O <=> G01391 + N-Acetyl-D-glucosamine 6-sulfate (R07810, EC 3.2.1.52). Catalysed by hexosaminidase: BFV63_02475.
- 7,8-Dihydroneopterin 3'-triphosphate <=> 6-Pyruvoyltetrahydropterin. 7,8-Dihydroneopterin 3'-triphosphate <=> 6-Pyruvoyltetrahydropterin + Triphosphate (R04286, EC 4.2.3.12). Catalysed by 6-pyruvoyltetrahydropterin/6-carboxytetrahydropterin synthase: BFV63_17525.
- Ammonia <=> L-Glutamine. ATP + L-Glutamate + Ammonia <=> ADP + Orthophosphate + L-Glutamine (R00253, EC 6.3.1.2). Catalysed by glutamine synthetase: BFV63_21925.
- (2R)-3-Sulfolactate <=> 3-Sulfopyruvate. (2R)-3-Sulfolactate + NAD+ <=> 3-Sulfopyruvate + NADH + H+ (R07136, EC 1.1.1.37). Catalysed by malate dehydrogenase: BFV63_19730.
- L-Aspartate 4-semialdehyde <=> L-2,4-Diaminobutanoate. L-Glutamate + L-Aspartate 4-semialdehyde <=> 2-Oxoglutarate + L-2,4-Diaminobutanoate (R06977, EC 2.6.1.76). Catalysed by diaminobutyrate-2-oxoglutarate transaminase: BFV63_14565.
- O-Phospho-L-homoserine <=> L-Threonine. O-Phospho-L-homoserine + H2O <=> L-Threonine + Orthophosphate (R01466, EC 4.2.3.1). Catalysed by threonine synthase: BFV63_03315.
- Reduced FMN <=> FMN. Reduced FMN + NAD+ <=> FMN + NADH + H+ (R05705, EC 1.5.1.36, 1.5.1.41). Catalysed by flavin reductase (NADH): BFV63_02970; NAD(P)H-flavin reductase: BFV63_01070.
- 1-Dephospho-KDO2-lipid A <=> 1-PEtN-KDO2-lipid A. Phosphatidylethanolamine + 1-Dephospho-KDO2-lipid A <=> Diacylglycerol + 1-PEtN-KDO2-lipid A (R12202, EC 2.7.8.43). Catalysed by lipid A ethanolaminephosphotransferase: BFV63_09645.
- L-Serine <=> Pyruvate. L-Serine <=> Pyruvate + Ammonia (R00220, EC 4.3.1.17, 4.3.1.19). Catalysed by L-serine dehydratase: BFV63_13065, BFV63_17655; threonine dehydratase: BFV63_19175, BFV63_21380.
- 3-Aminopropanal <=> beta-Alanine. 3-Aminopropanal + NAD+ + H2O <=> beta-Alanine + NADH + H+ (R00904, EC 1.2.1.3). Catalysed by aldehyde dehydrogenase (NAD+): BFV63_02890.
- 8-Amino-7-(carboxyamino)nonanoate <=> Dethiobiotin. 8-Amino-7-(carboxyamino)nonanoate + ATP <=> Dethiobiotin + ADP + Orthophosphate (R12934, EC 6.3.3.3). Catalysed by dethiobiotin synthetase: BFV63_06660, BFV63_10165.
- Decaprenol phosphate + UDP-N-acetyl-D-glucosamine <=> GlcNAc-pyrophosphoryldecaprenol. UDP-N-acetyl-D-glucosamine + Decaprenol phosphate <=> UMP + GlcNAc-pyrophosphoryldecaprenol (R12075, EC 2.7.8.35). Catalysed by UDP-GlcNAc:undecaprenyl-phosphate/decaprenyl-phosphate GlcNAc-1-phosphate transferase: BFV63_00810.
- S-Adenosyl-L-methionine <=> S-Adenosyl-L-homocysteine. S-Adenosyl-L-methionine + DNA cytosine <=> S-Adenosyl-L-homocysteine + 5-Methylcytosine in DNA (R04858, EC 2.1.1.37). Catalysed by DNA (cytosine-5)-methyltransferase 1: BFV63_13920.
- 1D-myo-Inositol 3-phosphate <=> myo-Inositol. 1D-myo-Inositol 3-phosphate + H2O <=> myo-Inositol + Orthophosphate (R01187, EC 3.1.3.25). Catalysed by myo-inositol-1(or 4)-monophosphatase: BFV63_16115.
- Glycerone <=> Glycerone phosphate. ATP + Glycerone <=> ADP + Glycerone phosphate (R01011, EC 2.7.1.29). Catalysed by glycerone kinase: BFV63_19630.
- N4-Acetylaminobutanal <=> 4-Acetamidobutanoate. N4-Acetylaminobutanal + NAD+ + H2O <=> 4-Acetamidobutanoate + NADH + H+ (R05050, EC 1.2.1.3). Catalysed by aldehyde dehydrogenase (NAD+): BFV63_02890.
- 6-Phospho-D-gluconate <=> 2-Dehydro-3-deoxy-6-phospho-D-gluconate. 6-Phospho-D-gluconate <=> 2-Dehydro-3-deoxy-6-phospho-D-gluconate + H2O (R02036, EC 4.2.1.12). Catalysed by phosphogluconate dehydratase: BFV63_13290.
- (S)-Malate <=> Pyruvate + CO2. (S)-Malate + NADP+ <=> Pyruvate + CO2 + NADPH + H+ (R00216, EC 1.1.1.40). Catalysed by malate dehydrogenase (oxaloacetate-decarboxylating)(NADP+): BFV63_15695.
- sn-Glycerol 3-phosphate <=> 1-Acyl-sn-glycerol 3-phosphate. sn-Glycerol 3-phosphate + Acyl-CoA <=> 1-Acyl-sn-glycerol 3-phosphate + CoA (R00851, EC 2.3.1.15). Catalysed by glycerol-3-phosphate O-acyltransferase: BFV63_01505.
- 1-Acyl-sn-glycerol 3-phosphate <=> Phosphatidate. Phosphatidate + CoA <=> 1-Acyl-sn-glycerol 3-phosphate + Acyl-CoA (R02241, EC 2.3.1.51). Catalysed by 1-acyl-sn-glycerol-3-phosphate acyltransferase: BFV63_18695.
- 2,5-Dioxopentanoate <=> 2-Oxoglutarate. 2,5-Dioxopentanoate + NADP+ + H2O <=> 2-Oxoglutarate + NADPH + H+ (R00264, EC 1.2.1.3). Catalysed by aldehyde dehydrogenase (NAD+): BFV63_02890.
- (S)-1-Pyrroline-5-carboxylate <=> L-Proline. L-Proline + NAD+ <=> (S)-1-Pyrroline-5-carboxylate + NADH + H+ (R01248, EC 1.5.1.2). Catalysed by pyrroline-5-carboxylate reductase: BFV63_04680.
- 1,6-Anhydro-N-acetyl-beta-muramate <=> N-Acetylmuramic acid 6-phosphate. ATP + 1,6-Anhydro-N-acetyl-beta-muramate + H2O <=> ADP + N-Acetylmuramic acid 6-phosphate (R12755, EC 2.7.1.170). Catalysed by anhydro-N-acetylmuramic acid kinase: BFV63_09695.
- Prephenate <=> L-Arogenate. Oxaloacetate + L-Arogenate <=> L-Aspartate + Prephenate (R01731, EC 2.6.1.57). Catalysed by aromatic-amino-acid transaminase: BFV63_01570.
- Pectin <=> Pectate. Pectin + n H2O <=> n Methanol + Pectate (R02362, EC 3.1.1.11). Catalysed by pectinesterase: BFV63_06605.
- L-Ornithine <=> D-Ornithine (R00672, EC 5.1.1.10). Catalysed by amino-acid racemase: BFV63_17855.
- L-Arogenate <=> L-Phenylalanine. L-Arogenate <=> L-Phenylalanine + H2O + CO2 (R00691, EC 4.2.1.51). Catalysed by chorismate mutase / prephenate dehydratase: BFV63_16535.
- N-Acetyl-D-glucosamine <=> N-Acetyl-D-glucosamine 6-phosphate. ATP + N-Acetyl-D-glucosamine <=> ADP + N-Acetyl-D-glucosamine 6-phosphate (R01201, EC 2.7.1.59). Catalysed by N-acetylglucosamine kinase: BFV63_08330.
- L-Ornithine <=> Putrescine. L-Ornithine <=> Putrescine + CO2 (R00670, EC 4.1.1.17). Catalysed by ornithine decarboxylase: BFV63_06305, BFV63_18545.
- Nitrate <=> Nitrite. Nitrate + Hydroquinone <=> Nitrite + Quinone + H2O (R09497, EC 1.7.5.1). Catalysed by nitrate reductase / nitrite oxidoreductase, alpha subunit: BFV63_11460, BFV63_12465; nitrate reductase / nitrite oxidoreductase, beta subunit: BFV63_11465, BFV63_12460; nitrate reductase gamma subunit: BFV63_11475, BFV63_12450.
- Hexadecanoic acid <=> Palmitoyl-CoA. ATP + Hexadecanoic acid + CoA <=> AMP + Palmitoyl-CoA + Diphosphate (R01280, EC 6.2.1.3). Catalysed by long-chain-fatty-acid---CoA ligase: BFV63_13025.
- Ubiquinone + NADH + H+ => Ubiquinol + NAD+. Ubiquinone + NADH + H+ + 4 H+ <=> Ubiquinol + NAD+ + 4 H+ (R11945, EC 7.1.1.2). Catalysed by NADH-quinone oxidoreductase subunit A: BFV63_15175; NADH-quinone oxidoreductase subunit B: BFV63_15170; NADH-quinone oxidoreductase subunit E: BFV63_15160; NADH-quinone oxidoreductase subunit F: BFV63_15155; NADH-quinone oxidoreductase subunit G: BFV63_15150; NADH-quinone oxidoreductase subunit H: BFV63_15145; NADH-quinone oxidoreductase subunit I: BFV63_15140; NADH-quinone oxidoreductase subunit J: BFV63_15135; NADH-quinone oxidoreductase subunit K: BFV63_15130; NADH-quinone oxidoreductase subunit L: BFV63_15125; NADH-quinone oxidoreductase subunit M: BFV63_15120; NADH-quinone oxidoreductase subunit N: BFV63_15115; NADH-quinone oxidoreductase subunit C/D: BFV63_15165.
- D-Ribose 5-phosphate <=> 5-Phospho-alpha-D-ribose 1-diphosphate. ATP + D-Ribose 5-phosphate <=> AMP + 5-Phospho-alpha-D-ribose 1-diphosphate (R01049, EC 2.7.6.1). Catalysed by ribose-phosphate pyrophosphokinase: BFV63_12590.
- 2-Oxoadipate <=> Glutaryl-CoA. 2-Oxoadipate + CoA + NAD+ <=> Glutaryl-CoA + CO2 + NADH + H+ (R01933, EC 1.2.1.-). Catalysed by dihydrolipoyl dehydrogenase: BFV63_03775; 2-oxoglutarate dehydrogenase E2 component (dihydrolipoamide succinyltransferase): BFV63_06405.
- Malonyl-[acyl-carrier protein] + Hexadecanoyl-[acp] <=> 3-Oxostearoyl-[acp]. Hexadecanoyl-[acp] + Malonyl-[acyl-carrier protein] <=> 3-Oxostearoyl-[acp] + Acyl-carrier protein + CO2 (R07762, EC 2.3.1.179, 2.3.1.41). Catalysed by 3-oxoacyl-[acyl-carrier-protein] synthase I: BFV63_15375, BFV63_20870; 3-oxoacyl-[acyl-carrier-protein] synthase II: BFV63_08210, BFV63_20885.
- 3-Oxostearoyl-[acp] <=> (3R)-3-Hydroxyoctadecanoyl-[acyl-carrier protein]. 3-Oxostearoyl-[acp] + NADPH + H+ <=> (3R)-3-Hydroxyoctadecanoyl-[acyl-carrier protein] + NADP+ (R07763, EC 1.1.1.100). Catalysed by 3-oxoacyl-[acyl-carrier protein] reductase: BFV63_04320, BFV63_05845, fabG, BFV63_20880.
- (3R)-3-Hydroxyoctadecanoyl-[acyl-carrier protein] <=> (2E)-Octadecenoyl-[acp]. (3R)-3-Hydroxyoctadecanoyl-[acyl-carrier protein] <=> (2E)-Octadecenoyl-[acp] + H2O (R07764, EC 2.3.1.-, 4.2.1.-). Catalysed by 3-hydroxyacyl-[acyl-carrier-protein] dehydratase: BFV63_04085.
- (2E)-Octadecenoyl-[acp] <=> Octadecanoyl-[acyl-carrier protein]. (2E)-Octadecenoyl-[acp] + NADH + H+ <=> Octadecanoyl-[acyl-carrier protein] + NAD+ (R07765, EC 1.3.1.9). Catalysed by enoyl-[acyl-carrier protein] reductase I: BFV63_12130.
- Octanoic acid <=> [Lipoyl-carrier protein E2]-N6-octanoyl-L-lysine. ATP + Octanoic acid + Lipoyl-carrier protein E2 <=> [Lipoyl-carrier protein E2]-N6-octanoyl-L-lysine + AMP + Diphosphate (R12429, EC 6.3.1.20). Catalysed by lipoate---protein ligase: lplA (BFV63_03225).
- Retinol <=> Retinal. Retinol + NAD+ <=> Retinal + NADH + H+ (R02124, EC 1.1.1.1). Catalysed by alcohol dehydrogenase: BFV63_21775; S-(hydroxymethyl)glutathione dehydrogenase / alcohol dehydrogenase: BFV63_10710; alcohol dehydrogenase, propanol-preferring: BFV63_11390.
- CoA <=> Acyl-carrier protein. CoA + Apo-[acyl-carrier protein] <=> Adenosine 3',5'-bisphosphate + Acyl-carrier protein (R01625, EC 2.7.8.7, 2.7.8.-). Catalysed by holo-[acyl-carrier protein] synthase: BFV63_04315, acpS (BFV63_16220); 4'-phosphopantetheinyl transferase: BFV63_20890.
- Acyl-carrier protein <=> Pantetheine 4'-phosphate. Acyl-carrier protein + H2O <=> Pantetheine 4'-phosphate + Apo-[acyl-carrier protein] (R01623, EC 3.1.4.14). Catalysed by acyl carrier protein phosphodiesterase: BFV63_04770.
- Pantetheine 4'-phosphate <=> Dephospho-CoA. Dephospho-CoA + H2O <=> Pantetheine 4'-phosphate + AMP (R03036, EC 3.6.1.9). Catalysed by nucleoside triphosphate diphosphatase: BFV63_17575.
- Acetoacetyl-CoA <=> (S)-3-Hydroxybutanoyl-CoA. (S)-3-Hydroxybutanoyl-CoA + NADP+ <=> Acetoacetyl-CoA + NADPH + H+ (R01976, EC 1.1.1.157). Catalysed by 3-hydroxybutyryl-CoA dehydrogenase: BFV63_10465.
- (S)-3-Hydroxybutanoyl-CoA <=> (R)-3-Hydroxybutanoyl-CoA (R03276, EC 5.1.2.3). Catalysed by 3-hydroxyacyl-CoA dehydrogenase / enoyl-CoA hydratase / 3-hydroxybutyryl-CoA epimerase: BFV63_15425; 3-hydroxyacyl-CoA dehydrogenase / enoyl-CoA hydratase / 3-hydroxybutyryl-CoA epimerase / enoyl-CoA isomerase: BFV63_21140.
- 3-Oxopropanoate <=> beta-Alanine. beta-Alanine + 2-Oxoglutarate <=> 3-Oxopropanoate + L-Glutamate (R00908, EC 2.6.1.19). Catalysed by 4-aminobutyrate aminotransferase: BFV63_20725.
- Propanoyl-CoA <=> Propanoyl phosphate. Propanoyl-CoA + Orthophosphate <=> Propanoyl phosphate + CoA (R00921, EC 2.3.1.8). Catalysed by phosphate acetyltransferase: BFV63_15220.
- Propanoyl-CoA <=> 2-Methylacetoacetyl-CoA. Propanoyl-CoA + Acetyl-CoA <=> CoA + 2-Methylacetoacetyl-CoA (R00927, EC 2.3.1.16). Catalysed by acetyl-CoA acyltransferase: fadI, fadA.
- 2,5-Dichloro-4-oxohex-2-enedioate <=> 2,5-Dichloro-carboxymethylenebut-2-en-4-olide. 2,5-Dichloro-carboxymethylenebut-2-en-4-olide + H2O <=> 2,5-Dichloro-4-oxohex-2-enedioate (R06835, EC 3.1.1.45). Catalysed by carboxymethylenebutenolidase: BFV63_01010.
- Fumarate <=> L-Aspartate. L-Aspartate <=> Fumarate + Ammonia (R00490, EC 4.3.1.1). Catalysed by aspartate ammonia-lyase: BFV63_01895.
- L-Glutamate <=> L-Glutamine. L-Glutamine + H2O <=> L-Glutamate + Ammonia (R00256, EC 3.5.1.2, 6.3.5.5). Catalysed by glutaminase: BFV63_10930; carbamoyl-phosphate synthase large subunit: BFV63_03420; carbamoyl-phosphate synthase small subunit: BFV63_03415.
- 2-Oxoglutaramate <=> 2-Oxoglutarate. 2-Oxoglutaramate + H2O <=> 2-Oxoglutarate + Ammonia (R00269, EC 3.5.1.3). Catalysed by omega-amidase: BFV63_04415.
- L-Glutamate <=> D-Glutamate (R00260, EC 5.1.1.3). Catalysed by glutamate racemase: BFV63_21455.
- 2-Oxoglutarate <=> L-Glutamate. 2 L-Glutamate + NADP+ <=> L-Glutamine + 2-Oxoglutarate + NADPH + H+ (R00114, EC 1.4.1.13). Catalysed by glutamate synthase (NADPH) large chain: BFV63_19645; glutamate synthase (NADPH) small chain: BFV63_19650.
- L-Glutamate <=> (S)-1-Pyrroline-5-carboxylate. (S)-1-Pyrroline-5-carboxylate + NAD+ + 2 H2O <=> L-Glutamate + NADH + H+ (R00707, EC 1.2.1.88). Catalysed by RHH-type transcriptional regulator, proline utilization regulon repressor / proline dehydrogenase / delta 1-pyrroline-5-carboxylate dehydrogenase: putA.
- 2-Hydroxy-3-oxopropanoate <=> 2-Dehydro-3-deoxy-D-glucarate. 2-Hydroxy-3-oxopropanoate + Pyruvate <=> 2-Dehydro-3-deoxy-D-glucarate (R03277, EC 4.1.2.20). Catalysed by 2-dehydro-3-deoxyglucarate aldolase: BFV63_19200.
- Glyoxylate <=> Glycolate. Glycolate + NADP+ <=> Glyoxylate + NADPH + H+ (R00465, EC 1.1.1.79). Catalysed by glyoxylate/hydroxypyruvate/2-ketogluconate reductase: BFV63_01100; glyoxylate/hydroxypyruvate reductase: BFV63_07905.
- (4R)-4-Hydroxy-2-oxoglutarate <=> L-erythro-4-Hydroxyglutamate. L-erythro-4-Hydroxyglutamate + 2-Oxoglutarate <=> (4R)-4-Hydroxy-2-oxoglutarate + L-Glutamate (R05052, EC 2.6.1.1). Catalysed by aspartate aminotransferase: BFV63_07540.
- L-erythro-4-Hydroxyglutamate <=> L-1-Pyrroline-3-hydroxy-5-carboxylate. L-1-Pyrroline-3-hydroxy-5-carboxylate + NAD+ + 2 H2O <=> L-erythro-4-Hydroxyglutamate + NADH + H+ (R04444, EC 1.2.1.88). Catalysed by RHH-type transcriptional regulator, proline utilization regulon repressor / proline dehydrogenase / delta 1-pyrroline-5-carboxylate dehydrogenase: putA.
- L-erythro-4-Hydroxyglutamate <=> L-1-Pyrroline-3-hydroxy-5-carboxylate. L-1-Pyrroline-3-hydroxy-5-carboxylate + NADP+ + 2 H2O <=> L-erythro-4-Hydroxyglutamate + NADPH + H+ (R04445, EC 1.2.1.88). Catalysed by RHH-type transcriptional regulator, proline utilization regulon repressor / proline dehydrogenase / delta 1-pyrroline-5-carboxylate dehydrogenase: putA.
- L-erythro-4-Hydroxyglutamate <=> L-4-Hydroxyglutamate semialdehyde. L-erythro-4-Hydroxyglutamate + NADH + H+ <=> L-4-Hydroxyglutamate semialdehyde + NAD+ + H2O (R05051, EC 1.2.1.88). Catalysed by RHH-type transcriptional regulator, proline utilization regulon repressor / proline dehydrogenase / delta 1-pyrroline-5-carboxylate dehydrogenase: putA.
- Glycolaldehyde <=> Glycolate. Glycolaldehyde + NAD+ + H2O <=> Glycolate + NADH + H+ (R01333, EC 1.2.1.21). Catalysed by lactaldehyde dehydrogenase / glycolaldehyde dehydrogenase: BFV63_10620.
- Pyridoxine <=> Pyridoxine phosphate. ATP + Pyridoxine <=> ADP + Pyridoxine phosphate (R01909, EC 2.7.1.35). Catalysed by pyridoxine kinase: BFV63_09715, pdxK (BFV63_15635).
- Pyridoxine <=> Pyridoxine phosphate. Pyridoxine + Orthophosphate <=> Pyridoxine phosphate + H2O (R01911, EC 3.1.3.74). Catalysed by sugar-phosphatase / pyridoxal phosphatase: BFV63_00990.
- Glycine <=> L-2-Amino-3-oxobutanoic acid. Acetyl-CoA + Glycine <=> CoA + L-2-Amino-3-oxobutanoic acid (R00371, EC 2.3.1.29). Catalysed by glycine C-acetyltransferase: BFV63_00715.
- Glycine <=> L-Threonine. L-Threonine <=> Glycine + Acetaldehyde (R00751, EC 4.1.2.48). Catalysed by threonine aldolase: BFV63_07270.
- L-Threonine <=> L-2-Amino-3-oxobutanoic acid. L-Threonine + NAD+ <=> L-2-Amino-3-oxobutanoic acid + NADH + H+ (R01465, EC 1.1.1.103). Catalysed by threonine 3-dehydrogenase: BFV63_00720.
- Ammonia <=> Hydroxylamine. Ammonia + NAD+ + H2O <=> Hydroxylamine + NADH + H+ (R00143, EC 1.7.99.1). Catalysed by hydroxylamine reductase: BFV63_07285.
- Ammonia <=> Carbamoyl phosphate. ATP + Ammonia + HCO3- <=> ADP + Carbamoyl phosphate + H2O (R00150, EC 2.7.2.2). Catalysed by carbamate kinase: BFV63_02515, BFV63_16985.
- Pyruvate <=> (S)-Lactate. (S)-Lactate + 2 Ferricytochrome c <=> Pyruvate + 2 Ferrocytochrome c + 2 H+ (R00196, EC 1.1.2.3). Catalysed by L-lactate dehydrogenase (cytochrome): lldD (BFV63_21355).
- Acetate <=> Acetyl adenylate. ATP + Acetate <=> Diphosphate + Acetyl adenylate (R00316, EC 6.2.1.1). Catalysed by acetyl-CoA synthetase: BFV63_01665.
- Acetyl adenylate <=> Acetyl-CoA. Acetyl adenylate + CoA <=> AMP + Acetyl-CoA (R00236, EC 6.2.1.1). Catalysed by acetyl-CoA synthetase: BFV63_01665.
- Acetaldehyde <=> Acetate. Acetaldehyde + NAD+ + H2O <=> Acetate + NADH + H+ (R00710, EC 1.2.1.3). Catalysed by aldehyde dehydrogenase (NAD+): BFV63_02890.
- Acetaldehyde <=> Acetate. Acetaldehyde + NADP+ + H2O <=> Acetate + NADPH + H+ (R00711, EC 1.2.1.-). Catalysed by aldehyde dehydrogenase: BFV63_21280.
- Methylphosphonate <=> alpha-D-Ribose 1-methylphosphonate 5-triphosphate. ATP + Methylphosphonate <=> alpha-D-Ribose 1-methylphosphonate 5-triphosphate + Adenine (R10185, EC 2.7.8.37). Catalysed by alpha-D-ribose 1-methylphosphonate 5-triphosphate synthase subunit PhnL: BFV63_01760; alpha-D-ribose 1-methylphosphonate 5-triphosphate synthase subunit PhnI: BFV63_01775; alpha-D-ribose 1-methylphosphonate 5-triphosphate synthase subunit PhnH: BFV63_01780; alpha-D-ribose 1-methylphosphonate 5-triphosphate synthase subunit PhnG: BFV63_01785.
- alpha-D-Ribose 1-methylphosphonate 5-triphosphate <=> alpha-D-Ribose 1-methylphosphonate 5-phosphate. alpha-D-Ribose 1-methylphosphonate 5-triphosphate + H2O <=> alpha-D-Ribose 1-methylphosphonate 5-phosphate + Diphosphate (R10186, EC 3.6.1.63). Catalysed by alpha-D-ribose 1-methylphosphonate 5-triphosphate diphosphatase: BFV63_01755.
- alpha-D-Ribose 1-methylphosphonate 5-phosphate <=> alpha-D-Ribose 1,2-cyclic phosphate 5-phosphate. alpha-D-Ribose 1-methylphosphonate 5-phosphate + S-Adenosyl-L-methionine + Reduced acceptor <=> alpha-D-Ribose 1,2-cyclic phosphate 5-phosphate + Methane + L-Methionine + 5'-Deoxyadenosine + Acceptor (R10204, EC 4.7.1.1). Catalysed by alpha-D-ribose 1-methylphosphonate 5-phosphate C-P lyase: BFV63_01770.
- alpha-D-Ribose 1,2-cyclic phosphate 5-phosphate <=> D-Ribose 1,5-bisphosphate. alpha-D-Ribose 1,2-cyclic phosphate 5-phosphate + H2O <=> D-Ribose 1,5-bisphosphate (R10205, EC 3.1.4.55). Catalysed by phosphoribosyl 1,2-cyclic phosphate phosphodiesterase: BFV63_01740.
- D-Ribose 1,5-bisphosphate <=> 5-Phospho-alpha-D-ribose 1-diphosphate. D-Ribose 1,5-bisphosphate + ATP <=> 5-Phospho-alpha-D-ribose 1-diphosphate + ADP (R06836, EC 2.7.4.23). Catalysed by ribose 1,5-bisphosphokinase: BFV63_01750.
- Methylglyoxal <=> Pyruvate. Methylglyoxal + NAD+ + H2O <=> Pyruvate + NADH + H+ (R00203, EC 1.2.1.22). Catalysed by lactaldehyde dehydrogenase / glycolaldehyde dehydrogenase: BFV63_10620.
- Acetyl phosphate <=> Acetate. Acetyl phosphate + H2O <=> Acetate + Orthophosphate (R00317, EC 3.6.1.7). Catalysed by acylphosphatase: BFV63_07705.
- Pyruvate <=> Acetyl-CoA. Acetyl-CoA + Formate <=> CoA + Pyruvate (R00212, EC 2.3.1.54). Catalysed by formate C-acetyltransferase: BFV63_07420, BFV63_19160.
- Pyruvate <=> (R)-Lactate. (R)-Lactate + NAD+ <=> Pyruvate + NADH + H+ (R00704, EC 1.1.1.28). Catalysed by D-lactate dehydrogenase (quinone): BFV63_14655; D-lactate dehydrogenase: BFV63_10375.
- Pyruvate <=> L-Cysteine. L-Cysteine + H2O <=> Hydrogen sulfide + Pyruvate + Ammonia (R00782, EC 4.4.1.1, 4.4.1.13, 4.4.1.28). Catalysed by cystathionine gamma-lyase: BFV63_09445; cysteine-S-conjugate beta-lyase: BFV63_18660; cysteine-S-conjugate beta-lyase: BFV63_09790, BFV63_19260; L-cysteine desulfidase: BFV63_05000.
- L-Cystine <=> Thiocysteine. L-Cystine + H2O <=> Pyruvate + Ammonia + Thiocysteine (R02408, EC 4.4.1.1, 4.4.1.13). Catalysed by cystathionine gamma-lyase: BFV63_09445; cysteine-S-conjugate beta-lyase: BFV63_18660; cysteine-S-conjugate beta-lyase: BFV63_09790, BFV63_19260.
- L-Cysteate <=> 3-Sulfopyruvate. L-Cysteate + 2-Oxoglutarate <=> 3-Sulfopyruvate + L-Glutamate (R02433, EC 2.6.1.1). Catalysed by aspartate aminotransferase: BFV63_07540.
- D-Alanine <=> D-Alanyl-D-alanine. ATP + 2 D-Alanine <=> ADP + Orthophosphate + D-Alanyl-D-alanine (R01150, EC 6.3.2.4). Catalysed by D-alanine-D-alanine ligase: ddl (BFV63_03650), BFV63_04650.
- Pyruvate <=> Mercaptopyruvate. Mercaptopyruvate + Thioredoxin <=> Hydrogen sulfide + Pyruvate + Thioredoxin disulfide (R03105, EC 2.8.1.2). Catalysed by thiosulfate/3-mercaptopyruvate sulfurtransferase: BFV63_16050.
- L-Cysteine <=> D-Cysteine (R00903, EC 5.1.1.10). Catalysed by amino-acid racemase: BFV63_17855.
- D-Cysteine <=> Pyruvate. D-Cysteine + H2O <=> Hydrogen sulfide + Ammonia + Pyruvate (R01874, EC 4.4.1.15). Catalysed by D-cysteine desulfhydrase: BFV63_13755.
- Pyruvate <=> Acetate. Pyruvate + Ubiquinone + H2O <=> Acetate + Ubiquinol + CO2 (R03145, EC 1.2.5.1). Catalysed by pyruvate dehydrogenase (quinone): BFV63_07275.
- 3-Sulfinylpyruvate <=> 3-Sulfino-L-alanine. 3-Sulfino-L-alanine + 2-Oxoglutarate <=> 3-Sulfinylpyruvate + L-Glutamate (R02619, EC 2.6.1.1). Catalysed by aspartate aminotransferase: BFV63_07540.
- L-Cysteine + [Enzyme]-cysteine <=> [Enzyme]-S-sulfanylcysteine. [Enzyme]-cysteine + L-Cysteine <=> [Enzyme]-S-sulfanylcysteine + L-Alanine (R07460, EC 2.8.1.7). Catalysed by cysteine desulfurase: BFV63_16100.
- Pyruvate <=> (R)-Lactate. (R)-Lactate + Quinone <=> Pyruvate + Hydroquinone (R11591, EC 1.1.5.12). Catalysed by D-lactate dehydrogenase (quinone): BFV63_14655.
- Mercaptopyruvate <=> L-Cysteine. L-Cysteine + 2-Oxoglutarate <=> Mercaptopyruvate + Glutamate (R00896, EC 2.6.1.1). Catalysed by aspartate aminotransferase: BFV63_07540.
- Methylglyoxal <=> Hydroxyacetone. Methylglyoxal + NADPH + H+ <=> Hydroxyacetone + NADP+ (R02528, EC 1.1.1.-). Catalysed by NADP-dependent alcohol dehydrogenase: BFV63_18675.
- Phosphoenolpyruvate <=> Pyruvate. Nucleoside triphosphate + Pyruvate <=> NDP + Phosphoenolpyruvate (R02320, EC 2.7.1.40). Catalysed by pyruvate kinase: BFV63_09440, BFV63_13305.
- Oxaloacetate <=> L-Aspartate. L-Aspartate + H2O + Oxygen <=> Oxaloacetate + Ammonia + Hydrogen peroxide (R00357, EC 1.4.3.16). Catalysed by L-aspartate oxidase: BFV63_16425.
- 2-Oxoglutarate <=> Succinyl-CoA. 2-Oxoglutarate + CoA + NAD+ <=> Succinyl-CoA + CO2 + NADH + H+ (R08549, EC 1.2.1.105). Catalysed by 2-oxoglutarate dehydrogenase E1 component: BFV63_06400; dihydrolipoyl dehydrogenase: BFV63_03775; 2-oxoglutarate dehydrogenase E2 component (dihydrolipoamide succinyltransferase): BFV63_06405.
- D-Glutamate <=> D-Glutamine. D-Glutamine + H2O <=> D-Glutamate + Ammonia (R01579, EC 3.5.1.2). Catalysed by glutaminase: BFV63_10930.
- L-Glutamine <=> D-Glutamine (R00579, EC 5.1.1.10). Catalysed by amino-acid racemase: BFV63_17855.
- Succinate semialdehyde <=> 2,4-Dihydroxyhept-2-enedioate. Succinate semialdehyde + Pyruvate <=> 2,4-Dihydroxyhept-2-enedioate (R01647, EC 4.1.2.52). Catalysed by 4-hydroxy-2-oxoheptanedioate aldolase: BFV63_02990, BFV63_16820.
- 4-Hydroxybutanoic acid <=> Succinate semialdehyde. 4-Hydroxybutanoic acid + NAD+ <=> Succinate semialdehyde + NADH + H+ (R01644, EC 1.1.1.61). Catalysed by 4-hydroxybutyrate dehydrogenase / sulfolactaldehyde 3-reductase: BFV63_21885.
- 2-Methylprop-2-enoyl-CoA <=> (S)-3-Hydroxyisobutyryl-CoA. 2-Methylprop-2-enoyl-CoA + H2O <=> (S)-3-Hydroxyisobutyryl-CoA (R04224, EC 4.2.1.17). Catalysed by enoyl-CoA hydratase: BFV63_10455; 3-hydroxyacyl-CoA dehydrogenase / enoyl-CoA hydratase / 3-hydroxybutyryl-CoA epimerase: BFV63_15425; 3-hydroxyacyl-CoA dehydrogenase / enoyl-CoA hydratase / 3-hydroxybutyryl-CoA epimerase / enoyl-CoA isomerase: BFV63_21140.
- (S)-Methylmalonate semialdehyde <=> Methylmalonate. (S)-Methylmalonate semialdehyde + NAD+ + H2O <=> Methylmalonate + NADH + H+ (R03869, EC 1.2.1.3). Catalysed by aldehyde dehydrogenase (NAD+): BFV63_02890.
- (9Z,12Z,15Z)-Octadecatrienoic acid <=> Phosphatidylcholine. Phosphatidylcholine + H2O <=> 1-Acyl-sn-glycero-3-phosphocholine + (9Z,12Z,15Z)-Octadecatrienoic acid (R07859, EC 3.1.1.4). Catalysed by phospholipase A1/A2: BFV63_00965.
- (9Z,12Z,15Z)-Octadecatrienoic acid <=> Phosphatidylcholine. Phosphatidylcholine + H2O <=> 2-Acyl-sn-glycero-3-phosphocholine + (9Z,12Z,15Z)-Octadecatrienoic acid (R07860, EC 3.1.1.32). Catalysed by phospholipase A1/A2: BFV63_00965.
- D-Phenylalanine <=> Phenylpyruvate. D-Phenylalanine + H2O + Quinone <=> Phenylpyruvate + Ammonia + Hydroquinone (R01374, EC 1.4.5.1). Catalysed by D-amino-acid dehydrogenase: BFV63_12960.
- Phenylacetic acid <=> Phenylacetaldehyde. Phenylacetaldehyde + NAD+ + H2O <=> Phenylacetic acid + NADH + H+ (R02536, EC 1.2.1.39). Catalysed by phenylacetaldehyde dehydrogenase: BFV63_10400.
- L-Phenylalanine <=> N-Acetyl-L-phenylalanine. Acetyl-CoA + L-Phenylalanine <=> CoA + N-Acetyl-L-phenylalanine (R00693, EC 2.3.1.53). Catalysed by L-phenylalanine/L-methionine N-acetyltransferase: BFV63_20640.
- L-Phenylalanine <=> 2-Phenylacetamide. L-Phenylalanine + Oxygen <=> 2-Phenylacetamide + CO2 (R00698, EC 1.11.1.21). Catalysed by catalase-peroxidase: BFV63_21560.
- 4-Hydroxyphenylacetaldehyde <=> 4-Hydroxyphenylacetate. 4-Hydroxyphenylacetaldehyde + NAD+ + H2O <=> 4-Hydroxyphenylacetate + NADH + H+ (R02695, EC 1.2.1.39). Catalysed by phenylacetaldehyde dehydrogenase: BFV63_10400.
- 4-Hydroxyphenylacetate <=> 3,4-Dihydroxyphenylacetate. 4-Hydroxyphenylacetate + Oxygen + NADH + H+ <=> 3,4-Dihydroxyphenylacetate + NAD+ + H2O (R02698, EC 1.14.14.9). Catalysed by 4-hydroxyphenylacetate 3-monooxygenase: BFV63_02975; flavin reductase (NADH): BFV63_02970.
- Mandelonitrile <=> Prunasin. Prunasin + H2O <=> Mandelonitrile + D-Glucose (R02558, EC 3.2.1.21). Catalysed by beta-glucosidase: BFV63_14650.
- Prunasin <=> Amygdalin. Prunasin + D-Glucose <=> Amygdalin + H2O (R02985, EC 3.2.1.21). Catalysed by beta-glucosidase: BFV63_14650.
- Quercetin <=> Isoquercitrin. Isoquercitrin + H2O <=> Quercetin + beta-D-Glucose (R13065, EC 3.2.1.21). Catalysed by beta-glucosidase: BFV63_14650.
- 4-Coumaryl alcohol <=> p-Hydroxyphenyl lignin (R04007, EC 1.11.1.21). Catalysed by catalase-peroxidase: BFV63_21560.
- Coniferyl alcohol <=> Guaiacyl lignin (R02596, EC 1.11.1.21). Catalysed by catalase-peroxidase: BFV63_21560.
- Sinapyl alcohol <=> Syringyl lignin (R03919, EC 1.11.1.21). Catalysed by catalase-peroxidase: BFV63_21560.
- Itaconate <=> Itaconyl-CoA. ATP + Itaconate + CoA <=> ADP + Orthophosphate + Itaconyl-CoA (R02404, EC 6.2.1.5). Catalysed by succinyl-CoA synthetase alpha subunit: BFV63_06415; succinyl-CoA synthetase beta subunit: BFV63_06410.
- Glycerone phosphate <=> Methylglyoxal. Glycerone phosphate <=> Methylglyoxal + Orthophosphate (R01016, EC 4.2.3.3). Catalysed by methylglyoxal synthase: BFV63_07680.
- D-Ribulose 5-phosphate <=> D-Ribulose. ATP + D-Ribulose <=> ADP + D-Ribulose 5-phosphate (R01526, EC 2.7.1.16). Catalysed by L-ribulokinase: BFV63_03510.
- GTP <=> GMP. GTP + H2O <=> GMP + Diphosphate (R00426, EC 3.6.1.9). Catalysed by nucleoside triphosphate diphosphatase: BFV63_17575.
- GTP <=> Guanosine 3'-diphosphate 5'-triphosphate. ATP + GTP <=> AMP + Guanosine 3'-diphosphate 5'-triphosphate (R00429, EC 2.7.6.5). Catalysed by GTP pyrophosphokinase: BFV63_17580; GTP diphosphokinase / guanosine-3',5'-bis(diphosphate) 3'-diphosphatase: BFV63_00535.
- Guanosine 3'-diphosphate 5'-triphosphate <=> Guanosine 3',5'-bis(diphosphate). Guanosine 3'-diphosphate 5'-triphosphate + H2O <=> Guanosine 3',5'-bis(diphosphate) + Orthophosphate (R03409, EC 3.6.1.11, 3.6.1.40). Catalysed by exopolyphosphatase / guanosine-5'-triphosphate,3'-diphosphate pyrophosphatase: BFV63_00790, BFV63_15865.
- Guanosine 3',5'-bis(diphosphate) <=> GDP. Guanosine 3',5'-bis(diphosphate) + H2O <=> GDP + Diphosphate (R00336, EC 3.1.7.2). Catalysed by GTP diphosphokinase / guanosine-3',5'-bis(diphosphate) 3'-diphosphatase: BFV63_00535.
- GDP <=> GTP. GTP + Pyruvate <=> GDP + Phosphoenolpyruvate (R00430, EC 2.7.1.40). Catalysed by pyruvate kinase: BFV63_09440, BFV63_13305.
